# Cardiolipin Biosynthesis CL(a-13:0/i-14:0/i-13:0/i-15:0)[rac] (SMP0559741)

Organism: Bos taurus
Category: Metabolite Pathway / Metabolic
Propagated by homology from SMP0389257

## Summary
Cardiolipin (CL) is an important component of the inner mitochondrial membrane where it constitutes about 20% of the total lipid composition. It is essential for the optimal function of numerous enzymes that are involved in mitochondrial energy metabolism (Wikipedia). Cardiolipin biosynthesis occurs mainly in the mitochondria, but there also exists an alternative synthesis route for CDP-diacylglycerol that takes place in the endoplasmic reticulum. This second route may supplement this pathway. All membrane-localized enzymes are coloured dark green in the image. First, dihydroxyacetone phosphate (or glycerone phosphate) from glycolysis is used by the cytosolic enzyme glycerol-3-phosphate dehydrogenase [NAD(+)] to synthesize sn-glycerol 3-phosphate. Second, the mitochondrial outer membrane enzyme glycerol-3-phosphate acyltransferase esterifies an acyl-group to the sn-1 position of sn-glycerol 3-phosphate to form 1-acyl-sn-glycerol 3-phosphate (lysophosphatidic acid or LPA). Third, the enzyme 1-acyl-sn-glycerol-3-phosphate acyltransferase converts LPA into phosphatidic acid (PA or 1,2-diacyl-sn-glycerol 3-phosphate) by esterifying an acyl-group to the sn-2 position of the glycerol backbone. PA is then transferred to the inner mitochondrial membrane to continue cardiolipin synthesis. Fourth, magnesium-dependent phosphatidate cytidylyltransferase catalyzes the conversion of PA into CDP-diacylglycerol. Fifth, CDP-diacylglycerol--glycerol-3-phosphate 3-phosphatidyltransferase synthesizes phosphatidylglycerophosphate (PGP). Sixth, phosphatidylglycerophosphatase and protein-tyrosine phosphatase dephosphorylates PGP to form phosphatidylglycerol (PG). Last, cardiolipin synthase catalyzes the synthesis of cardiolipin by transferring a phosphatidyl group from a second CDP-diacylglycerol to PG. It requires a divalent metal cation cofactor.

## Reactions among these elements
1. Dihydroxyacetone phosphate + NADH => Glycerol 3-phosphate + NAD; enzyme: Glycerol-3-phosphate dehydrogenase [NAD(+)], cytoplasmic (GPD1)
2. Anteisotridecanoyl-CoA + Glycerol 3-phosphate => Coenzyme A + LysoPA(a-13:0/0:0); enzyme: Glycerol-3-phosphate acyltransferase
3. LysoPA(a-13:0/0:0) + Isotetradecanoyl-CoA => PA(a-13:0/i-14:0) + Coenzyme A; enzyme: 1-Acyl-sn-glycerol-3-phosphate acyltransferase epsilon
4. Cytidine triphosphate + PA(a-13:0/i-14:0) => Pyrophosphate + CDP-DG(a-13:0/i-14:0); enzyme: Phosphatidate cytidylyltransferase 2
5. CDP-DG(a-13:0/i-14:0) + Glycerol 3-phosphate => PGP(a-13:0/i-14:0) + Cytidine monophosphate; enzyme: CDP-diacylglycerol--glycerol-3-phosphate 3-phosphatidyltransferase, mitochondrial

## Proteins
Glycerol-3-phosphate dehydrogenase [NAD(+)], cytoplasmic (GPD1, Q5EA88); Phosphatidate cytidylyltransferase 2 (CDS2, A0JNC1); CDP-diacylglycerol--glycerol-3-phosphate 3-phosphatidyltransferase, mitochondrial (PGS1, Q2KJ28)

## Metabolites
Anteisotridecanoyl-CoA; CDP-DG(a-13:0/i-14:0); CDP-DG(i-13:0/i-15:0); Cytidine monophosphate; Cytidine triphosphate; Dihydroxyacetone phosphate; Glycerol 3-phosphate; Isotetradecanoyl-CoA; LysoPA(a-13:0/0:0); NAD; NADH; PA(a-13:0/i-14:0); PG(16:0/16:0); PGP(a-13:0/i-14:0)

## References
PMID 16305752, PMID 16276094, PMID 19393038